Lactobacillus plantarum FMNP01 (Tjmoutinho/Lactobacillus): Riboflavin metabolism
Organism: Lactiplantibacillus plantarum
8 reactions and 6 genes.
The model file names no subsystems; reactions are grouped by the subsystem or pathway that their identifiers have in BiGG, VMH, KEGG or MetaCyc, so a group may be only a fragment of its pathway.

1. D-ribulose 5-phosphate formate-lyase (L-3,4-dihydroxybutan-2-one 4-phosphate-forming), EC 4.1.99.12
   D-Ribulose5-phosphate => Formate + H+ + 3-4-dihydroxy-2-butanone4-phosphate  (cytosol)
   Genes: 1590__SBML_DOTJSBML_DOT__peg_._2156 and 1590__SBML_DOTJSBML_DOT__peg_._2156

2. 5-amino-6-(D-ribitylamino)uracil butanedionetransferase, EC 2.5.1.78
   4--1-D-Ribitylamino-5-aminouracil + 3-4-dihydroxy-2-butanone4-phosphate <=> 2 H2O + Phosphate + H+ + 6-7-Dimethyl-8--1-D-ribityllumazine  (cytosol)
   Genes: 1590__SBML_DOTJSBML_DOT__peg_._2155

3. 6,7-Dimethyl-8-(1-D-ribityl)lumazine:6,7-dimethyl-8-(1-D-ribityl)lumazine 2,3-butanediyltransferase, EC 2.5.1.9
   H+ + 2 6-7-Dimethyl-8--1-D-ribityllumazine => Riboflavin + 4--1-D-Ribitylamino-5-aminouracil  (cytosol)
   Genes: 1590__SBML_DOTJSBML_DOT__peg_._2157

4. ATP:riboflavin 5'-phosphotransferase, EC 2.7.1.26
   ATP + Riboflavin <=> ADP + FMN + H+  (cytosol)
   Genes: (1590__SBML_DOTJSBML_DOT__peg_._1687 or 1590__SBML_DOTJSBML_DOT__peg_._2667) and (1590__SBML_DOTJSBML_DOT__peg_._1687 or 1590__SBML_DOTJSBML_DOT__peg_._2667)

5. ATP:FMN adenylyltransferase, EC 2.7.7.2
   ATP + FMN => PPi + FAD  (cytosol)
   Genes: (1590__SBML_DOTJSBML_DOT__peg_._1687 or 1590__SBML_DOTJSBML_DOT__peg_._2667) and (1590__SBML_DOTJSBML_DOT__peg_._1687 or 1590__SBML_DOTJSBML_DOT__peg_._2667)

6. GTP 7,8-8,9-dihydrolase (diphosphate-forming), EC 3.5.4.25
   3 H2O + GTP => PPi + Formate + 3 H+ + 2,5-Diamino-6-(5'-phosphoribosylamino)-4-pyrimidineone  (cytosol)
   Genes: 1590__SBML_DOTJSBML_DOT__peg_._2156

7. 2,5-Diamino-6-hydroxy-4-(5-phosphoribosylamino)-pyrimidine 2-aminohydrolase, EC 3.5.4.26
   H2O + H+ + 2,5-Diamino-6-(5'-phosphoribosylamino)-4-pyrimidineone => NH3 + 5-Amino-6--5-phosphoribosylaminouracil  (cytosol)
   Genes: 1590__SBML_DOTJSBML_DOT__peg_._2158 and 1590__SBML_DOTJSBML_DOT__peg_._2158

8. 5-amino-6-(5-phosphoribitylamino)uracil:NADP+ 1'-oxidoreductase, EC 1.1.1.193
   NADP + 5-Amino-6--5-phosphoribitylaminouracil <=> NADPH + H+ + 5-Amino-6--5-phosphoribosylaminouracil  (cytosol)
   Genes: 1590__SBML_DOTJSBML_DOT__peg_._2158 or 1590__SBML_DOTJSBML_DOT__peg_._2158